Purine and Pyrimidine Biosynthesis in Arsenophonus symbiont of Lipoptena fortisetosa CB
Subsystem of EMBL GEMs Arsenophonus symbiont of Lipoptena fortisetosa CB, a genome-scale metabolic model of Arsenophonus symbiont of Lipoptena fortisetosa CB. It holds 18 reactions and 10 genes.
The model file names no subsystems; reactions are grouped by the subsystem or pathway that their identifiers have in BiGG, VMH, KEGG or MetaCyc, so a group may be only a fragment of its pathway.

reaction | equation | compartment | EC | gene rule | PMID
Adenylosuccinate synthase | L-Aspartate + GTP + IMP => N6-(1,2-Dicarboxyethyl)-AMP + GDP + 2 H+ + Phosphate | cytosol | 6.3.4.4 | WP_066283974.1 | -
Adenylsuccinate lyase | N6-(1,2-Dicarboxyethyl)-AMP <=> AMP + Fumarate | cytosol | 4.3.2.2 | WP_066283800.1 | -
Adenylosuccinate lyase | (S)-2-[5-Amino-1-(5-phospho-D-ribosyl)imidazole-4-carboxamido]succinate <=> 5-Amino-1-(5-Phospho-D-ribosyl)imidazole-4-carboxamide + Fumarate | cytosol | 4.3.2.2 | WP_066283800.1 | -
Aspartate carbamoyltransferase | L-Aspartate + Carbamoyl phosphate => N-Carbamoyl-L-aspartate + H+ + Phosphate | cytosol | 2.1.3.2 | WP_066284026.1 or (WP_066284023.1 and WP_066284026.1) | -
Dihydroorotase | (S)-Dihydroorotate + H2O <=> N-Carbamoyl-L-aspartate + H+ | cytosol | 3.5.2.3 | WP_066283740.1 | -
CTP synthase (glutamine) | ATP + L-Glutamine + H2O + UTP => ADP + CTP + L-Glutamate + 2 H+ + Phosphate | cytosol | 6.3.4.2 | WP_066283047.1 | -
Dihydoorotic acid dehydrogenase (quinone8) | (S)-Dihydroorotate + Ubiquinone-8 => Orotate + Ubiquinol-8 | cytosol | - | WP_066283849.1 | -
Orotate phosphoribosyltransferase | Orotidine 5'-phosphate + Diphosphate <=> Orotate + 5-Phospho-alpha-D-ribose 1-diphosphate | cytosol | 2.4.2.10 | - | -
Glutamine phosphoribosyldiphosphate amidotransferase | L-Glutamine + H2O + 5-Phospho-alpha-D-ribose 1-diphosphate => L-Glutamate + Diphosphate + 5-Phospho-beta-D-ribosylamine | cytosol | 2.4.2.14 | - | -
Phosphoribosylglycinamide synthase | ATP + Glycine + 5-Phospho-beta-D-ribosylamine <=> ADP + N1-(5-Phospho-D-ribosyl)glycinamide + H+ + Phosphate | cytosol | 6.3.4.13 | - | -
GAR transformylase-T | ATP + Formate + N1-(5-Phospho-D-ribosyl)glycinamide => ADP + N2-Formyl-N1-(5-phospho-D-ribosyl)glycinamide + H+ + Phosphate | cytosol | 2.1.2.- | - | -
Phosphoribosylformylglycinamidine synthase | ATP + N2-Formyl-N1-(5-phospho-D-ribosyl)glycinamide + L-Glutamine + H2O => ADP + 2-(Formamido)-N1-(5-phospho-D-ribosyl)acetamidine + L-Glutamate + H+ + Phosphate | cytosol | 6.3.5.3 | - | -
Dihydroorotic acid (menaquinone-8) | (S)-Dihydroorotate + Menaquinone 8 => Menaquinol 8 + Orotate | cytosol | - | WP_066283849.1 | -
IMP cyclohydrolase | H2O + IMP <=> 5-Formamido-1-(5-phospho-D-ribosyl)imidazole-4-carboxamide | cytosol | 3.5.4.10 | - | -
IMP dehydrogenase | H2O + IMP + NAD+ => H+ + NADH + Xanthosine 5'-phosphate | cytosol | 1.1.1.205 | WP_066283889.1 | -
GMP synthase | ATP + L-Glutamine + H2O + Xanthosine 5'-phosphate => AMP + L-Glutamate + GMP + 2 H+ + Diphosphate | cytosol | 6.3.5.2 | WP_066283885.1 | -
Orotidine-5'-phosphate decarboxylase | H+ + Orotidine 5'-phosphate => CO2 + UMP | cytosol | 4.1.1.23 | WP_066282602.1 | -
Phosphoribosylaminoimidazolesuccinocarboxamide synthase | 5-amino-1-(5-phospho-D-ribosyl)imidazole-4-carboxylate + L-Aspartate + ATP => (S)-2-[5-Amino-1-(5-phospho-D-ribosyl)imidazole-4-carboxamido]succinate + ADP + H+ + Phosphate | cytosol | 6.3.2.6 | - | -

Genes: WP_066283800.1, WP_066283974.1, WP_066284026.1, WP_066284023.1, WP_066283047.1, WP_066283849.1, WP_066283740.1, WP_066283885.1, WP_066283889.1, WP_066282602.1